AGORA2 Bacillus cereus HD73: N-glycan degradation
Organism: Bacillus cereus HD73
5 reactions and 6 genes.

1. CMP-N-acetylneuraminate:alpha-N-acetylneuraminyl-2,3-beta-D-galactoside alpha-2,8-N-acetylneuraminyltransferase
   CMP-N-acetyl-beta-neuraminate(2-) + alpha-N-acetylneuraminosyl-(2->3)-beta-D-galactosyl-(1->4)-beta-D-glucosylceramide(1-) ⇌ CMP + GD3 + H+  (cytosol)
   Genes: IG1_RS03670

2. CMP-N-acetylneuraminate:alpha-N-acetylneuraminyl-2,3-beta-D-galactoside alpha-2,8-N-acetylneuraminyltransferase
   alpha-N-Acetylneuraminyl-2,3-beta-D-galactosyl-R + CMP-N-acetyl-beta-neuraminate(2-) ⇌ alpha-N-Acetylneuraminyl-2,8-alpha-N-acetylneuraminyl-2,3-beta-D- galactosyl-R + CMP + H+  (cytosol)
   Genes: IG1_RS03670

3. Acylneuraminyl hydrolase
   N-acetylneuraminate + GT1b ⇌ GQ1 + H2O  (cytosol)
   Genes: IG1_RS05865

4. Acylneuraminyl hydrolase
   N-acetylneuraminate + D-galactosyl-N-acylsphingosine + H+ ⇌ N-Acetylneuraminyl-Galactosylceramide + H2O  (cytosol)
   Genes: IG1_RS05865

5. D-Galactosyl-N-acetyl-D-galactosaminyl-(N-acetylneuraminyl)-D- galactosyl-D-glucosylceramide galactohydrolase
   ganglioside GM1 + H2O ⇌ N-Acetyl-D-galactosaminyl-1,4-beta-N-acetylneuraminyl-2,3-alpha-D- galactosyl-1,4-beta-D-glucosylceramide + D-Galactose  (cytosol)
   Genes: IG1_RS28220 or IG1_RS24780 or IG1_RS24770 or IG1_RS08870

Genes: IG1_RS03670, IG1_RS05865, IG1_RS28220, IG1_RS24780, IG1_RS24770, IG1_RS08870